# alpha-Linolenic acid metabolism - Acinetobacter sp. 2019-01-05
KEGG pathway aczq00592
Organism: Acinetobacter sp. 2019-01-05 (Prokaryotes > Bacteria > other Gammaproteobacteria > Acinetobacter)
Derived from the reference map by orthology, which does not show that the pathway is active here.
Only part of this genome's gene assignments is listed here.
Class: Metabolism > Lipid metabolism

Reactions:
* 3-Oxo-OPC8-CoA => OPC6-CoA. OPC6-CoA + Acetyl-CoA <=> CoA + 3-Oxo-OPC8-CoA (R07891, EC 2.3.1.16). Catalysed by acetyl-CoA acyltransferase: fadA (SC192_16925).
* 3-Oxo-OPC6-CoA => OPC4-CoA. OPC4-CoA + Acetyl-CoA <=> CoA + 3-Oxo-OPC6-CoA (R07895, EC 2.3.1.16). Catalysed by acetyl-CoA acyltransferase: fadA.
* 3-Oxo-OPC4-CoA => (+)-7-Isojasmonic acid CoA. (+)-7-Isojasmonic acid CoA + Acetyl-CoA <=> CoA + 3-Oxo-OPC4-CoA (R07899, EC 2.3.1.16). Catalysed by acetyl-CoA acyltransferase: fadA.
